Lipid Metabolism in an organism or community that the file does not name
Subsystem of SRR9222488.asm1 (Gibbons-Lab/2021_microbiome_course_data), a genome-scale metabolic model of an organism or community that the file does not name. It holds 7 reactions and 5 genes.
The model file names no subsystems; reactions are grouped by the subsystem or pathway that their identifiers have in BiGG, VMH, KEGG or MetaCyc, so a group may be only a fragment of its pathway.

1. Glycerate kinase
   ATP + (R)-Glycerate → 3-Phospho-D-glycerate + ADP + H+  (cytosol)
   Genes: k79_16_76

2. Glycerophosphodiester phosphodiesterase (Glycerophosphocholine)
   Sn-Glycero-3-phosphocholine + H2O → Choline + Glycerol 3-phosphate + H+  (extracellular space)
   Genes: k79_114_21 or k79_11_16

3. Glycerophosphodiester phosphodiesterase (Glycerophosphoethanolamine)
   Glycerophosphoglycerol + H2O → Glycerol 3-phosphate + Glycerol + H+  (extracellular space)
   Genes: k79_114_21 or k79_11_16

4. Glycerophosphodiester phosphodiesterase (Glycerophosphoserine)
   Glycerophosphoserine + H2O → Glycerol 3-phosphate + H+ + L-Serine  (extracellular space)
   Genes: k79_114_21 or k79_11_16

5. Glycerophosphodiester phosphodiesterase (Glycerophosphoglycerol)
   Glycerophosphoglycerol [extracellular space] + H2O [cytosol] → Glycerol 3-phosphate [cytosol] + Glycerol [cytosol] + H+ [cytosol]
   Genes: k79_114_21 or k79_11_16

6. Glycerol kinase (reversible)
   ATP + Glycerol → ADP + Glycerol 3-phosphate + H+  (cytosol)
   Genes: k79_70_45

7. NAD diphosphatase, peroxisomal
   H2O + NAD+ ⇌ AMP + NMN + 2 H+  (cytosol)
   Genes: k79_108_11